The Consensus Genome-Scale Metabolic Model of Yeast (hongzhonglu/digital_cell_course): Glutathione metabolism
Organism: Saccharomyces cerevisiae S288C
11 reactions and 19 genes.

1. hydrogen peroxide reductase (thioredoxin), EC 1.11.1.15
   H+ + hydrogen peroxide + TRX1 → 2 H2O + TRX1 disulphide  (peroxisome)
   Genes: (TRX2 and AHP1) or (TRX1 and AHP1)
   Evidence: PMID 14640681
   Note: MetaNetX ID curated (PR #220) | model.S(608,437) curated (PR #222)

2. thioredoxin reductase (NADPH), EC 1.8.1.9
   NADPH + TRX1 disulphide → NADP(+) + TRX1  (cytoplasm)
   Genes: (TRR1 and TRX2) or (TRR1 and TRX1) or TRR1
   Note: alternative MetaNetX ID MNXR137353 (PR #220) | model.S(601,796) curated (PR #222)

3. L-cysteinylglycine dipeptidase, EC 3.4.13.-
   H2O + L-cysteinylglycine ⇌ L-cysteine + L-glycine  (cytoplasm)
   Genes: DUG1
   Note: added after new annotation (PR #142)

4. Cys-Gly metallodipeptidase DUG1 (EC 3.4.13.-) (Deficient in utilization of glutathione protein 1) (GSH degradosomal complex subunit DUG1)
   H2O + R-S-Cysteinylglycine ⇌ L-glycine + S-Substituted L-cysteine  (cytoplasm)
   Genes: DUG1
   Note: added after new annotation (PR #142)

5. S-adenosylmethioninamine:cadaverine 3-aminopropyltransferase, EC 2.5.1.16
   S-adenosylmethioninamine + cadaverine → 5'-S-methyl-5'-thioadenosine + H+ + aminopropylcadaverine  (cytoplasm)
   Genes: SPE3 or SPE4
   Note: New rxns from databases curation (PR #304)

6. glutathione oxidoreductase, EC 1.8.1.7
   glutathione disulfide + H+ + NADPH → 2 glutathione + NADP(+)  (cytoplasm)
   Genes: (GRX1 and GLR1) or (GRX3 and GLR1) or (GRX2 and GLR1) or (GRX4 and GLR1)

7. glutathione peridoxase, EC 1.11.1.15, 1.11.1.9
   2 glutathione + hydrogen peroxide → glutathione disulfide + 2 H2O  (cytoplasm)
   Genes: URE2 or GPX2 or GRX1 or GRX2 or HYR1 or GPX1
   Note: rxnDirection curated (PR #227)

8. glutathione:dehydroascorbate oxidoreductase, EC 2.5.1.18, 1.8.5.1
   2 glutathione + dehydroascorbate ⇌ glutathione disulfide + ascorbate  (cytoplasm)
   Genes: ECM4
   Note: added after new annotation (PR #142) | MetaNetX ID curated (PR #220)

9. Glutathione S-transferase 1 (EC 2.5.1.18) (GST-I)
   glutathione + RX ⇌ HX + R-S-glutathione  (cytoplasm)
   Genes: GTO3 or ECM4
   Note: added after new annotation (PR #142) | MetaNetX ID curated (PR #220)

10. glutathione oxidoreductase, EC 1.8.1.7
   glutathione disulfide + H+ + NADPH → 2 glutathione + NADP(+)  (mitochondrion)
   Genes: GRX5 and GLR1
   Evidence: PMID 14672937

11. glutathione peroxidase, mitochondria
   2 glutathione + hydrogen peroxide → glutathione disulfide + 2 H2O  (mitochondrion)
   Genes: GRX5
   Evidence: PMID 12138088
   Note: rxnDirection curated (PR #227)

Genes: GRX1, GLR1, GRX3, GRX2, GRX4, GRX5, URE2, GPX2, HYR1, GPX1, TRX2, AHP1, TRX1, TRR1, GTO3, ECM4, DUG1, SPE3, SPE4